Path2Models BMID000000141040: Benzoate degradation
Organism: Salinibacter ruber (strain DSM 13855 / M31)
8 reactions and 7 genes.
The model assigns no subsystems; reactions are grouped by the KEGG pathway of their KEGG reaction, so a group may be only a fragment of its pathway. Arrows are two-way because the pipeline did not curate directions.

1. Acetyl-CoA:acetyl-CoA C-acetyltransferase (MNXR341_i), EC 2.3.1.16, 2.3.1.9
   CoA + acetoacetyl-CoA(4-) <=> 2 acetyl-CoA(4-)  (intracellular)
   Genes: SRU_1547

2. Succinyl-CoA:acetyl-CoA C-acyltransferase (MNXR209_i), EC 2.3.1.-, 2.3.1.16, 2.3.1.174
   CoA + 3-oxoadipyl-CoA(5-) <=> acetyl-CoA(4-) + succinyl-CoA(5-)  (intracellular)
   Genes: SRU_1211 or SRU_1460

3. acetaldehyde:NAD+ oxidoreductase (CoA-acetylating) (MNXR353_i), EC 1.2.1.10
   H(+) + NADH(2-) + acetyl-CoA(4-) <=> CoA + acetaldehyde + NAD(+)  (intracellular)

4. 4-Carboxymuconolactone carboxy-lyase (MNXR228_i), EC 4.1.1.44
   H(+) + 2-(carboxylatomethyl)-5-oxo-2,5-dihydro-2-furoate(2-) <=> CO(2) + 5-oxo-4,5-dihydro-2-furylacetate  (intracellular)
   Genes: SRU_2774

5. Glutaconyl-1-CoA carboxy-lyase (MNXR8533_i), EC 1.3.8.6, 4.1.1.70
   H(+) + trans-glutaconyl-CoA <=> CO(2) + crotonoyl-CoA(4-)  (intracellular)

6. (S)-3-Hydroxybutanoyl-CoA hydro-lyase (MNXR1863_i), EC 4.2.1.-, 4.2.1.116, 4.2.1.17, 4.2.1.55
   H2O + crotonoyl-CoA(4-) <=> (S)-3-hydroxybutanoyl-CoA(4-)  (intracellular)
   Genes: SRU_1459

7. (S)-3-Hydroxybutanoyl-CoA:NADP+ oxidoreductase (MNXR5688_i), EC 1.1.1.157, 1.1.1.35
   H(+) + acetoacetyl-CoA(4-) + NADPH <=> (S)-3-hydroxybutanoyl-CoA(4-) + NADP(+)  (intracellular)
   Genes: SRU_1413 or SRU_1210 or SRU_1459

8. 3-oxoadipate:NADP+ oxidoreductase (MNXR7242_i), EC 1.3.1.32
   H(+) + maleylacetate + NADPH <=> NADP(+) + 3-oxoadipate  (intracellular)